One subsystem of KBase model GCF_000012005.1, a genome-scale metabolic model of Shigella dysenteriae Sd197: 66 reactions and 46 genes.
The model file names no subsystems; reactions are grouped by the subsystem or pathway that their identifiers have in BiGG, VMH, KEGG or MetaCyc, so a group may be only a fragment of its pathway.

- H2O + 2 H+ + Ureidoglycolate -> CO2 + 2 NH3 + Glyoxalate in the cytosol. (S)-ureidoglycolate amidohydrolase (decarboxylating) (EC 3.5.1.116, 3.5.3.19), encoded by SDY_0397. KEGG R00469.
- ATP + AMP + H+ <-> 2 ADP in the cytosol. ATP:AMP phosphotransferase (EC 2.7.4.3), encoded by SDY_0445. KEGG R00127.
- H2O + AMP <-> ribose-5-phosphate + Adenine in the cytosol. AMP phosphoribohydrolase (EC 3.2.2.4), encoded by SDY_2253. KEGG R00182.
- H2O + H+ + Adenine -> NH3 + HYXN in the cytosol. Adenine aminohydrolase (EC 3.5.4.2), encoded by SDY_4146. KEGG R01244.
- PRPP + HYXN -> PPi + H+ + IMP in the cytosol. IMP:diphosphate phospho-D-ribosyltransferase (EC 2.4.2.8), encoded by SDY_0034. KEGG R01132.
- GTP + L-Aspartate + IMP -> Phosphate + GDP + 2 H+ + Adenylosuccinate in the cytosol. IMP:L-aspartate ligase (GDP-forming) (EC 6.3.4.4), encoded by SDY_4412. KEGG R01135.
- Adenylosuccinate <-> AMP + Fumarate in the cytosol. N6-(1,2-dicarboxyethyl)AMP AMP-lyase (fumarate-forming) (EC 4.3.2.2), encoded by SDY_2021. KEGG R01083.
- SAICAR <-> H+ + Fumarate + AICAR in the cytosol. 1-(5'-Phosphoribosyl)-5-amino-4-(N-succinocarboxamide)-imidazole AMP-lyase (EC 4.3.2.2), encoded by SDY_2021. KEGG R04559.
- 10-Formyltetrahydrofolate + AICAR <-> Tetrahydrofolate + FAICAR in the cytosol. 10-Formyltetrahydrofolate:5'-phosphoribosyl-5-amino-4-imidazolecarboxamide formyltransferase (EC 2.1.2.3), encoded by SDY_3720. KEGG R04560.
- 10-Formyltetrahydrofolate + GAR <-> H+ + Tetrahydrofolate + N-Formyl-GAR in the cytosol. 10-Formyltetrahydrofolate:5'-phosphoribosylglycinamide formyltransferase (EC 2.1.2.2), encoded by SDY_2689. KEGG R04325.
- H2O + ATP + L-Glutamine + N-Formyl-GAR -> ADP + Phosphate + L-Glutamate + H+ + 5'-Phosphoribosylformylglycinamidine in the cytosol. 5'-Phosphoribosylformylglycinamide:L-glutamine amido-ligase (ADP-forming) (EC 6.3.5.3), encoded by SDY_2747. KEGG R04463.
- ATP + 5'-Phosphoribosylformylglycinamidine <-> ADP + Phosphate + H+ + AIR in the cytosol. 2-(Formamido)-N1-(5-phosphoribosyl)acetamidine cyclo-ligase (ADP-forming) (EC 6.3.3.1), encoded by SDY_2688. KEGG R04208.
- H2O + IMP <-> FAICAR in the cytosol. IMP 1,2-hydrolase (decyclizing) (EC 2.1.2.3, 3.5.4.10), encoded by SDY_3720. KEGG R01127.
- H2O + IMP -> Phosphate + Inosine in the cytosol. Inosine 5'-monophosphate phosphohydrolase (EC 3.1.3.5, 3.1.3.99), encoded by SDY_P064 and SDY_0438. KEGG R01126.
- Phosphate + Inosine <-> HYXN + Ribose 1-phosphate in the cytosol. inosine:phosphate alpha-D-ribosyltransferase (EC 2.4.2.1, 2.4.2.15), encoded by SDY_4644. KEGG R01863.
- H2O + Inosine <-> D-Ribose + HYXN in the cytosol. Inosine ribohydrolase (EC 3.2.2.1, 3.2.2.2, 3.2.2.8), encoded by SDY_2104 and SDY_0052. KEGG R01770.
- H2O + Adenosine <-> D-Ribose + Adenine in the cytosol. Adenosine ribohydrolase (EC 3.2.2.1, 3.2.2.7, 3.2.2.8), encoded by SDY_2104 and SDY_0052. KEGG R01245.
- H2O + Xanthosine <-> D-Ribose + XAN in the cytosol. Xanthosine ribohydrolase (EC 3.2.2.1, 3.2.2.8), encoded by SDY_2104 and SDY_0052. KEGG R02143.
- H2O + Guanosine <-> D-Ribose + Guanine in the cytosol. Guanosine ribohydrolase (EC 3.2.2.1, 3.2.2.8), encoded by SDY_2104 and SDY_0052. KEGG R01677.
- Phosphate + Guanosine <-> Guanine + Ribose 1-phosphate in the cytosol. guanosine:phosphate alpha-D-ribosyltransferase (EC 2.4.2.1, 2.4.2.15), encoded by SDY_4644. KEGG R02147.
- PRPP + Guanine -> PPi + H+ + GMP in the cytosol. GMP:diphosphate 5-phospho-alpha-D-ribosyltransferase (EC 2.4.2.22, 2.4.2.7, 2.4.2.8), encoded by SDY_0034 or SDY_0479. KEGG R01229.
- NADPH + 2 H+ + GMP -> NADP + NH3 + IMP in the cytosol. inosine-5'-phosphate:NADP+ oxidoreductase (aminating) (EC 1.6.6.8, 1.7.1.7), encoded by SDY_0134. KEGG R01134.
- H2O + NAD + IMP <-> NADH + H+ + XMP in the cytosol. IMP:NAD+ oxidoreductase (EC 1.1.1.205), encoded by SDY_2704. KEGG R01130.
- H2O + XMP -> Phosphate + Xanthosine in the cytosol. Xanthosine 5'-phosphate phosphohydrolase (EC 3.1.3.5), encoded by SDY_P064 and SDY_0438. KEGG R02719.
- Phosphate + Xanthosine <-> XAN + Ribose 1-phosphate in the cytosol. Xanthosine:orthophosphate ribosyltransferase (EC 2.4.2.-, 2.4.2.1), encoded by SDY_4644. KEGG R02297.
- PRPP + XAN -> PPi + H+ + XMP in the cytosol. XMP:pyrophosphate phosphoribosyltransferase (EC 2.4.2.22, 2.4.2.8), encoded by SDY_0034 or SDY_0479. KEGG R02142.
- H2O + ATP + L-Glutamine + XMP -> PPi + AMP + L-Glutamate + 3 H+ + GMP in the cytosol. Xanthosine-5'-phosphate:L-glutamine amido-ligase (AMP-forming) (EC 6.3.5.2), no gene assigned. KEGG R01231.
- H2O + GMP -> Phosphate + Guanosine in the cytosol. Guanosine 5'-monophosphate phosphohydrolase (EC 3.1.3.5), encoded by SDY_P064 and SDY_0438. KEGG R01227.
- ATP + Guanosine <-> ADP + H+ + GMP in the cytosol. ATP:guanosine 5'-phosphotransferase (EC 2.7.1.73), encoded by SDY_0442. KEGG R01228.
- ATP + H+ + GMP <-> ADP + GDP in the cytosol. ATP:GMP phosphotransferase (EC 2.7.4.8), encoded by SDY_4122 and SDY_4080. KEGG R00332.
- Phosphate + Adenosine <-> Adenine + Ribose 1-phosphate in the cytosol. Adenosine:phosphate alpha-D-ribosyltransferase (EC 2.4.2.1), encoded by SDY_4644. KEGG R01561.
- PRPP + Adenine -> PPi + AMP + H+ in the cytosol. AMP:diphosphate phospho-D-ribosyltransferase (EC 2.4.2.7, 2.4.2.8), encoded by SDY_0450. KEGG R00190.
- Phosphate + Deoxyadenosine <-> Adenine + deoxyribose-1-phosphate in the cytosol. Deoxyadenosine:orthophosphate ribosyltransferase (EC 2.4.2.1), encoded by SDY_4644. KEGG R02557.
- Phosphate + Deoxyguanosine <-> Guanine + deoxyribose-1-phosphate in the cytosol. Deoxyguanosine:orthophosphate ribosyltransferase (EC 2.4.2.1, 2.4.2.4), encoded by SDY_4644. KEGG R01969.
- Phosphate + Deoxyinosine <-> HYXN + deoxyribose-1-phosphate in the cytosol. Deoxyinosine:orthophosphate ribosyltransferase (EC 2.4.2.1, 2.4.2.4), encoded by SDY_4644. KEGG R02748.
- ATP + Inosine <-> ADP + H+ + IMP in the cytosol. ATP:inosine 5'-phosphotransferase (EC 2.7.1.73), encoded by SDY_0442. KEGG R01131.
- H+ + 5'-Phosphoribosyl-4-carboxy-5-aminoimidazole -> CO2 + AIR in the cytosol. 1-(5-Phospho-D-ribosyl)-5-amino-4-imidazolecarboxylate carboxy-lyase (EC 4.1.1.21), encoded by (SDY_0274 and SDY_0275) or SDY_0274 or SDY_0275. KEGG R04209.
- H2O + dGMP -> Phosphate + Deoxyguanosine in the cytosol. 2'-Deoxyguanosine 5'-monophosphate phosphohydrolase (EC 3.1.3.5), encoded by SDY_P064 and SDY_0438. KEGG R01968.
- GTP + trdrd -> H2O + dGTP + trdox in the cytosol. 2'-Deoxyguanosine 5'-triphosphate:oxydized-thioredoxin 2'-oxidoreductase (EC 1.17.4.2), encoded by SDY_4257. KEGG R02020.
- ATP + dGDP <-> ADP + dGTP in the cytosol. ATP:dGDP phosphotransferase (EC 2.7.4.6), encoded by SDY_2714. KEGG R01857.
- 5-Hydroxy-2-oxo-4-ureido-2,5-dihydro-1H-imidazole-5-carboxylate -> CO2 + (R)-Allantoin in the cytosol. rxn04457, no gene assigned. KEGG R06605.
- H2O + L-Glutamine + PRPP -> PPi + L-Glutamate + H+ + 5-Phosphoribosylamine in the cytosol. 5-phosphoribosylamine:diphosphate phospho-alpha-D-ribosyltransferase (glutamate-amidating) (EC 2.4.2.14), encoded by SDY_2511. KEGG R01072.
- ATP + Glycine + 5-Phosphoribosylamine -> ADP + Phosphate + H+ + GAR in the cytosol. 5-Phospho-D-ribosylamine:glycine ligase (ADP-forming) (EC 6.3.4.13), encoded by SDY_3721. KEGG R04144.
- ATP + GDP <-> ADP + GTP in the cytosol. ATP:GDP phosphotransferase (EC 2.7.4.6), encoded by SDY_2714. KEGG R00330.
- H2O + AMP -> Phosphate + Adenosine in the cytosol. Adenosine 5'-monophosphate phosphohydrolase (EC 3.1.3.5), encoded by SDY_P064 and SDY_0438. KEGG R00183.
- H2O + H+ + Adenosine -> NH3 + Inosine in the cytosol. Adenosine aminohydrolase (EC 3.5.4.4), encoded by SDY_1846. KEGG R01560.
- H2O + AppppA -> 2 ADP in the cytosol. P1,P4-bis(5'-adenosyl)-tetraphosphate nucleotidebisphosphohydrolase (EC 3.6.1.41), encoded by SDY_0074. KEGG R00125.
- ATP + H+ + dGMP <-> ADP + dGDP in the cytosol. ATP:(d)GMP phosphotransferase (EC 2.7.4.12, 2.7.4.8), encoded by SDY_4122 and SDY_4080. KEGG R02090.
- ATP + L-Aspartate + 5'-Phosphoribosyl-4-carboxy-5-aminoimidazole -> ADP + Phosphate + H+ + SAICAR in the cytosol. 1-(5-Phosphoribosyl)-5-amino-4-carboxyimidazole:L-aspartate ligase (ADP-forming) (EC 6.3.2.6), encoded by SDY_2664. KEGG R04591.
- ATP + IDP <-> ADP + ITP in the cytosol. ATP:IDP phosphotransferase (EC 2.7.4.6), encoded by SDY_2714. KEGG R00722.
- H2O + ADPribose -> AMP + 2 H+ + ribose-5-phosphate in the cytosol. ADPribose ribophosphohydrolase (EC 3.6.1.-, 3.6.1.13, 3.6.1.21), encoded by SDY_3206. KEGG R01054_C00117xC03736.
- ADP + trdrd -> H2O + dADP + trdox in the cytosol. 2'-Deoxyadenosine 5'-diphosphate:oxidized-thioredoxin 2'-oxidoreductase (EC 1.17.4.1), encoded by SDY_2429 or (SDY_2869 and SDY_2867) or SDY_2428. KEGG R02017.
- ATP + H+ + dAMP <-> ADP + dADP in the cytosol. ATP:dAMP phosphotransferase (EC 2.7.4.11, 2.7.4.3), encoded by SDY_0445. KEGG R01547.
- ATP + dADP <-> ADP + dATP in the cytosol. ATP:dADP phosphotransferase (EC 2.7.4.6), encoded by SDY_2714. KEGG R01137.
- ATP + Sulfate <-> PPi + APS in the cytosol. ATP:sulfate adenylyltransferase (EC 2.7.7.4), encoded by SDY_2951 or SDY_2950. KEGG R00529.
- ATP + APS <-> ADP + 3-phosphoadenylylsulfate + H+ in the cytosol. ATP:adenylylsulfate 3'-phosphotransferase (EC 2.7.1.25), encoded by SDY_2949. KEGG R00509.
- ATP + GTP <-> AMP + 2 H+ + Guanosine 5'-triphosphate,3'-diphosphate in the cytosol. ATP:GTP 3'-diphosphotransferase (EC 2.7.6.5), encoded by SDY_3001 or SDY_4082. KEGG R00429.
- H2O + Guanosine 5'-triphosphate,3'-diphosphate -> Phosphate + H+ + Guanosine 3',5'-bis(diphosphate) in the cytosol. Guanosine 3'-diphosphate 5'-triphosphate 5'-phosphohydrolase (EC 3.6.1.11, 3.6.1.40), encoded by SDY_3970. KEGG R03409.
- H2O + Guanosine 3',5'-bis(diphosphate) -> PPi + GDP in the cytosol. guanosine-3',5'-bis(diphosphate) 3'-diphosphohydrolase (EC 3.1.7.2), encoded by SDY_4082 and SDY_3001. KEGG R00336.
- ATP -> PPi + H+ + cAMP in the cytosol. ATP diphosphate-lyase (cyclizing; 3',5'-cyclic-AMP-forming) (EC 4.6.1.1), encoded by (SDY_3237 and SDY_3940) or (SDY_3237 and SDY_3940). KEGG R00089.
- H2O + 2',3'-Cyclic AMP -> H+ + 3'-AMP in the cytosol. 2',3'-Cyclic AMP 3'-nucleotidohydrolase (EC 3.1.4.16), encoded by SDY_4383. KEGG R03537.
- H2O + 2',3'-Cyclic GMP -> H+ + Gp in the cytosol. 2',3'-Cyclic GMP 3'-nucleotidohydrolase (EC 3.1.4.16), encoded by SDY_4383. KEGG R05135.
- H2O + dAMP -> Phosphate + Deoxyadenosine in the cytosol. 2'-Deoxyadenosine 5'-monophosphate phosphohydrolase (EC 3.1.3.5), encoded by SDY_P064 and SDY_0438. KEGG R02088.
- H2O + H+ + Deoxyadenosine -> NH3 + Deoxyinosine in the cytosol. Deoxyadenosine aminohydrolase (EC 3.5.4.4), encoded by SDY_1846. KEGG R02556.
- GDP + trdrd -> H2O + dGDP + trdox in the cytosol. 2'-Deoxyguanosine 5'-diphosphate:oxidized-thioredoxin 2'-oxidoreductase (EC 1.17.4.1), encoded by SDY_2429 or (SDY_2869 and SDY_2867) or SDY_2428. KEGG R02019.
- ATP + trdrd -> H2O + dATP + trdox in the cytosol. 2'-Deoxyadenosine 5'-triphosphate:oxydized-thioredoxin 2'-oxidoreductase (EC 1.17.4.2), encoded by SDY_4257. KEGG R02014.

Genes: SDY_0034, SDY_4644, SDY_2021, SDY_2949, SDY_4082, SDY_3001, SDY_0397, SDY_0134, SDY_0445, SDY_4146, SDY_P064, SDY_0438, SDY_2253, SDY_0274, SDY_0275, SDY_4257, SDY_3970, SDY_2104, SDY_0052, SDY_0450, SDY_2511, SDY_2714, SDY_4412, SDY_0074, SDY_4122, SDY_4080, SDY_0479, SDY_2664, SDY_3720, SDY_3206, SDY_3721, SDY_2429, SDY_2869, SDY_2867, SDY_2428, SDY_2951, SDY_2950, SDY_0442, SDY_3237, SDY_3940, SDY_2688, SDY_4383, SDY_2704, SDY_2747, SDY_2689, SDY_1846

Subsystem: Purine metabolism